764299.3 (emmamglass/ProbioticsAndWomensHealth): Histidine metabolism
Organism: Streptococcus ictaluri 707-05
5 reactions and 6 genes.
The model file names no subsystems; reactions are grouped by the subsystem or pathway that their identifiers have in BiGG, VMH, KEGG or MetaCyc, so a group may be only a fragment of its pathway.
The model names genes by KEGG entries, such as stz:SPYALAB49_001752. These are probably homologs, not this organism's own genes.

1. 4,5-Dihydro-4-oxo-5-imidazolepropanoate hydro-lyase (rxn02085_c), EC 4.2.1.49
   4-Imidazolone-5-propanoate <=> Urocanate + H2O  (cytosol)
   Genes: stz:SPYALAB49_001752

2. 5-Formiminotetrahydrofolate:L-glutamate N-formiminotransferase (rxn01641_c), EC 2.1.2.5
   5-Formiminotetrahydrofolate + L-Glutamate <=> N-Formimino-L-glutamate + Tetrahydrofolate  (cytosol)
   Genes: acf:AciM339_1462 or stk:STP_0392

3. N-Formimino-L-glutamate formiminohydrolase (rxn01639_c), EC 3.5.3.8
   Formamide + L-Glutamate => N-Formimino-L-glutamate + H2O  (cytosol)
   Genes: sdg:SDE12394_10410

4. 4-imidazolone-5-propanoate amidohydrolase (rxn01642_c), EC 3.5.2.7
   H2O + 4-Imidazolone-5-propanoate => N-Formimino-L-glutamate  (cytosol)
   Genes: sdg:SDE12394_10370

5. L-Histidine Ammonia-Lyase (Urocanate-Forming) (rxn00867_c), EC 4.3.1.3
   L-Histidine => Urocanate + NH3  (cytosol)
   Genes: spy:SPy_2089